Transport, ABC system in an organism or community that the file does not name
Subsystem of P1_B3 (Mvgnu/glyclact), a genome-scale metabolic model of an organism or community that the file does not name. It holds 9 reactions and 4 genes.
The model file names no subsystems; reactions are grouped by the subsystem or pathway that their identifiers have in BiGG, VMH, KEGG or MetaCyc, so a group may be only a fragment of its pathway.

1. Cis 4 Hydroxy D proline transport via ABC system (4HPRODCabcpp)
   Cis 4 Hydroxy D proline [periplasm] + ATP [cytosol] + H2O [cytosol] → Cis 4 Hydroxy D proline [cytosol] + ADP [cytosol] + H+ [cytosol] + Phosphate [cytosol]
   Genes: BBFJKGGH_01968

2. Trans 4 Hydroxy D proline transport via ABC system (4HPROLTabcpp)
   Trans 4 Hydroxy L proline [periplasm] + ATP [cytosol] + H2O [cytosol] → Trans 4 Hydroxy L proline [cytosol] + ADP [cytosol] + H+ [cytosol] + Phosphate [cytosol]
   Genes: BBFJKGGH_01968

3. L Alaninylglutamate  LalaLglu  transport via ABC system  periplasm (ALAGLUabcpp)
   L-alanine-L-glutamate [periplasm] + ATP [cytosol] + H2O [cytosol] → L-alanine-L-glutamate [cytosol] + ADP [cytosol] + H+ [cytosol] + Phosphate [cytosol]
   Genes: BBFJKGGH_01181

4. Carnosine transport via ABC system  periplasm (CARNabcpp)
   ATP [cytosol] + L-Carnosine [periplasm] + H2O [cytosol] → ADP [cytosol] + L-Carnosine [cytosol] + H+ [cytosol] + Phosphate [cytosol]
   Genes: BBFJKGGH_01181

5. Choline sulfate ABC transporter (CHOLSabc)
   ATP [cytosol] + Choline sulfate [periplasm] + H2O [cytosol] → ADP [cytosol] + Choline sulfate [cytosol] + H+ [cytosol] + Phosphate [cytosol]
   Genes: BBFJKGGH_01579
   MetaNetX MNXR96706

6. D lysine transport via ABC system  periplasm (DLYSabcpp)
   ATP [cytosol] + H2O [cytosol] + D-Lysine [periplasm] → ADP [cytosol] + H+ [cytosol] + D-Lysine [cytosol] + Phosphate [cytosol]
   Genes: BBFJKGGH_01300

7. L Glycinilglycine  Gly Gly  transport via ABC system  periplasm (GLYGLYabcpp)
   ATP [cytosol] + Glycylglycine [periplasm] + H2O [cytosol] → ADP [cytosol] + Glycylglycine [cytosol] + H+ [cytosol] + Phosphate [cytosol]
   Genes: BBFJKGGH_01181

8. L leucylleucine  leuleu  transport via ABC system  periplasm (LEULEUabcpp)
   ATP [cytosol] + H2O [cytosol] + Leucylleucine [periplasm] → ADP [cytosol] + H+ [cytosol] + Leucylleucine [cytosol] + Phosphate [cytosol]
   Genes: BBFJKGGH_01181

9. Pentanesulfonate transport via ABC system  periplasm (pentso3abcpp)
   ATP [cytosol] + H2O [cytosol] + Pentanesulfonate [periplasm] → ADP [cytosol] + H+ [cytosol] + Pentanesulfonate [cytosol] + Phosphate [cytosol]
   MetaNetX MNXR105297

Genes: BBFJKGGH_01968, BBFJKGGH_01181, BBFJKGGH_01579, BBFJKGGH_01300